Gut microbiome atlas model msp_0952: Glycine, serine and threonine metabolism
Organism: Agathobaculum desmolans (metagenomic species pangenome msp_0952)
14 reactions.
The model file names no subsystems; reactions are grouped by the subsystem or pathway that their identifiers have in BiGG, VMH, KEGG or MetaCyc, so a group may be only a fragment of its pathway.

1. ATP:L-aspartate 4-phosphotransferase (rxn00337), EC 2.7.2.4
   ATP + L-Aspartate + H+ <=> ADP + 4-Phospho-L-aspartate  (cytosol)

2. L-Aspartate-4-semialdehyde:NADP+ oxidoreductase (phosphorylating) (rxn01643), EC 1.2.1.11
   NADP + Phosphate + L-Aspartate4-semialdehyde <=> NADPH + 4-Phospho-L-aspartate  (cytosol)

3. Sarcosine:oxygen oxidoreductase (demethylating) (rxn00433), EC 1.5.3.1
   H2O + O2 + Sarcosine => H2O2 + Glycine + Formaldehyde  (cytosol)

4. L-Threonine acetaldehyde-lyase (rxn00541), EC 4.1.2.5
   Glycine + Acetaldehyde => L-Threonine  (cytosol)

5. L-threonine ammonia-lyase (rxn00737), EC 4.3.1.19
   L-Threonine => NH3 + 2-Oxobutyrate  (cytosol)

6. L-Cystathionine Lysteine-lyase (deaminating) (rxn00742), EC 4.4.1.1
   H2O + Cystathionine <=> NH3 + L-Cysteine + 2-Oxobutyrate  (cytosol)

7. 5,10-Methylenetetrahydrofolate:glycine hydroxymethyltransferase (rxn00692), EC 2.1.2.1
   H2O + Glycine + 5-10-Methylenetetrahydrofolate <=> L-Serine + Tetrahydrofolate  (cytosol)

8. L-serine ammonia-lyase (rxn00165), EC 4.2.1.13, 4.3.1.15, 4.3.1.17, 4.3.1.19
   L-Serine => NH3 + Pyruvate  (cytosol)

9. L-Serine hydro-lyase (adding indoleglycerol-phosphate) (rxn01964), EC 4.2.1.20
   L-Serine + Indoleglycerol phosphate => H2O + L-Tryptophan + Glyceraldehyde3-phosphate  (cytosol)

10. ATP:L-homoserine O-phosphotransferase (rxn01300), EC 2.7.1.39
   ATP + L-Homoserine => ADP + O-Phospho-L-homoserine  (cytosol)

11. 3-Phosphoserine:2-oxoglutarate aminotransferase (rxn02914), EC 2.6.1.52
   2-Oxoglutarate + phosphoserine <=> L-Glutamate + 3-Phosphonooxypyruvate  (cytosol)

12. 3-Phospho-D-glycerate:NAD+ 2-oxidoreductase (rxn01101), EC 1.1.1.95
   NADH + H+ + 3-Phosphonooxypyruvate => NAD + 3-Phosphoglycerate  (cytosol)

13. L-Allothreonine acetaldehyde-lyase (rxn04142), EC 4.1.2.5
   L-Allothreonine => Glycine + Acetaldehyde  (cytosol)

14. L-2,4-diaminobutanoate carboxy-lyase (rxn07465), EC 4.1.1.86
   H+ + L-2,4-Diaminobutyrate => CO2 + 1,3-Propanediamine  (cytosol)